One subsystem of modelDecompSCT_new2 (opencobra/COBRA.papers), a genome-scale metabolic model of Homo sapiens: 12 reactions and 16 genes.

1. Glutamate Formimidoyltransferase, EC 2.1.2.5, 4.3.1.4
   H+ + 5,6,7,8-Tetrahydrofolate + N-Formimidoyl-L-Glutamate => L-Glutamate + 5-Formiminotetrahydrofolate
   Genes: FTCD or FTCD

2. Histidine Decarboxylase, EC 4.1.1.22, 4.1.1.28
   H+ + L-Histidine => CO2 + Histamine
   Genes: DDC or HDC

3. Histaminase, EC 1.4.3.22, 1.4.3.6
   H2O + Oxygen + Histamine => Hydrogen Peroxide + Ammonium + Imidazole-4-Acetaldehyde
   Genes: AOC1 or AOC2 or AOC2

4. Imidazole Acetaldeyde Dehydrogenase, Mitochondrial, EC 1.2.1.3
   H2O + NAD+ + Imidazole-4-Acetaldehyde => 2 H+ + NADH + Imidazol-4-Ylacetate
   Genes: ALDH1B1 or ALDH4A1 or ALDH2 or ALDH4A1

5. S-Adenosyl-L-Methionine:Histamine N-Tele-Methyltransferase, EC 2.1.1.8
   S-Adenosyl-L-Methionine + Histamine => H+ + S-Adenosyl-L-Homocysteine + N(Tele)-Methylhistaminium
   Genes: HNMT

6. Formation of Methyl-Histidine
   S-Adenosyl-L-Methionine + L-Histidine <=> H+ + S-Adenosyl-L-Homocysteine + 3-Methylhistidine

7. N-Methylhistamine:Oxygen Oxidoreductase (Deaminating)
   H2O + Oxygen + N(Tele)-Methylhistaminium => Hydrogen Peroxide + Ammonium + 1-Methylimidazole-4-Acetaldehyde
   Genes: AOC1 or AOC2 or AOC3 or AOC2

8. 3-Methylimidazole Acetaldehyde:NAD+ Oxidoreductase
   H2O + NAD+ + 1-Methylimidazole-4-Acetaldehyde => 2 H+ + NADH + 3-Methylimidazoleacetic Acid
   Genes: ALDH3A1 or ALDH3B1 or MAOB or ALDH3B2 or ALDH1A3

9. Formation of Homocarnosine
   ATP + 4-Aminobutanoate + L-Histidine <=> H+ + AMP + Diphosphate + Homocarnosine

10. Histidase
   L-Histidine => Ammonium + Urocanate
   Genes: HAL

11. RE3629
   Acetyl Coenzyme A + S-[2-Carboxy-1-(1 H-Imidazol-4-Yl)Ethyl]-L-Cysteine => H+ + CoA + N-Acetyl-S-[2-Carboxy-1-(1 H-Imidazol-4-Yl)Ethyl]-L-Cysteine

12. RE3630C
   H2O + N-Acetyl-S-[2-Carboxy-1-(1 H-Imidazol-4-Yl)Ethyl]-L-Cysteine <=> Acetate + S-[2-Carboxy-1-(1 H-Imidazol-4-Yl)Ethyl]-L-Cysteine

Genes: FTCD, DDC, HDC, AOC1, AOC2, ALDH1B1, ALDH4A1, ALDH2, ALDH3A1, ALDH3B1, MAOB, ALDH3B2, ALDH1A3, AOC3, HNMT, HAL

Subsystem: Histidine metabolism